Thiamine metabolism in Enterococcus faecalis 1448E03
Subsystem of AGORA2 Enterococcus faecalis 1448E03, a genome-scale metabolic model of Enterococcus faecalis 1448E03, version 2.01. It holds 9 reactions and 10 genes.

1. tRNA uracil 4-sulfurtransferase (THII)
   Adenylyl-[ThiS protein] + S-sulfanylcysteine-[IscS protein] + NADPH <=> AMP + HS-[IscS protein] + NADP+ + Thiocarboxy-[ThiS protein]  (cytosol)
   Genes: 1151193.3.2425_15.peg

2. thiazole phosphate synthesis (THZPSN)
   ATP + L-cysteine + 1-deoxy-D-xylulose 5-phosphate + L-tyrosine => 4-Hydroxy-benzyl alcohol + 4-Methyl-5-(2-phosphoethyl)-thiazole + L-alanine + AMP + CO2 + H2O + H+ + Diphosphate  (cytosol)
   Genes: unknown genes and (Q9G_RS12950 or Q9G_RS14390) and unknown genes

3. thiamine-phosphate diphosphorylase (TMPPP), EC 2.5.1.3
   2-Methyl-4-amino-5-hydroxymethylpyrimidine diphosphate + 4-Methyl-5-(2-phosphoethyl)-thiazole + H+ => Diphosphate + Thiamin monophosphate  (cytosol)
   Genes: Q9G_RS15350

4. Thiamine-phosphate diphosphorylase (TMPPP_1)
   2-Methyl-4-amino-5-hydroxymethylpyrimidine diphosphate + 4-Methyl-5-[2-(phosphonooxy)ethyl]-1,3-thiazole-2-carboxylate + 2 H+ <=> CO2 + Diphosphate + Thiamin monophosphate  (cytosol)
   Genes: 1151193.3.2329_5.peg

5. Thiamin Pyrophosphokinase (Ec 2.7.6.2) (TMDPK)
   ATP + Thiamin => AMP + H+ + Thiamine diphosphate  (cytosol)
   Genes: Q9G_RS16605

6. thiaminase (TMN), EC 3.5.99.2
   H2O + Thiamin => 4-Amino-5-hydroxymethyl-2-methylpyrimidine + 4-Methyl-5-(2-hydroxyethyl)-thiazole + H+  (cytosol)
   Genes: Q9G_RS15305

7. hydroxymethylpyrimidine kinase (ATP) (HMPK1), EC 2.7.1.49
   4-Amino-5-hydroxymethyl-2-methylpyrimidine + ATP => 4-Amino-2-methyl-5-phosphomethylpyrimidine + ADP + H+  (cytosol)
   Genes: Q9G_RS15345

8. phosphomethylpyrimidine kinase (PMPK), EC 2.7.4.7
   4-Amino-2-methyl-5-phosphomethylpyrimidine + ATP => 2-Methyl-4-amino-5-hydroxymethylpyrimidine diphosphate + ADP  (cytosol)
   Genes: 1151193.3.2328_18.peg

9. hydroxyethylthiazole kinase (HETZK), EC 2.7.1.50
   4-Methyl-5-(2-hydroxyethyl)-thiazole + ATP => 4-Methyl-5-(2-phosphoethyl)-thiazole + ADP + H+  (cytosol)
   Genes: Q9G_RS15355